Base excision repair - Flavobacterium psychrophilum V4-24
KEGG pathway fpw03410
Organism: Flavobacterium psychrophilum V4-24 (Prokaryotes > Bacteria > Bacteroidota > Flavobacterium)
The steps and any description are KEGG's general ones. This genome's genes are matched to them by orthology.
Only part of this genome's gene assignments is listed here.
Class: Genetic Information Processing > Replication and repair

Genes:
IA04_00245: exodeoxyribonuclease III [K01142; EC 3.1.11.2]
IA04_11555: DNA-3-methyladenine glycosylase [K01246; EC 3.2.2.20]
IA04_08935: DNA ligase [K01972; EC 6.5.1.2]
IA04_01320: DNA polymerase I [K02335; EC 2.7.7.7]
IA04_07985: adenine glycosylase [K03575; EC 3.2.2.31]
IA04_04815: uracil-DNA glycosylase [K03648; EC 3.2.2.27]
IA04_04020: recombinase RecJ [K07462; EC 3.1.-.-]
IA04_05130: endonuclease III [K10773; EC 3.2.2.-, 4.2.99.18]
